One subsystem of AGORA2 Escherichia coli BCE006 MS 23, a genome-scale metabolic model of Escherichia coli BCE006 MS 23, version 2.01: 33 reactions and 57 genes.

1. L-Citramalyl-CoA hydro-lyase
   (3S)-citramalyl-CoA(5-) ⇌ H2O + itaconyl-CoA(5-)  (cytosol)
   Genes: ECBCE006MS23_RS20795

2. aldehyde dehydrogenase (aminoacetaldehyde, nad[c]), EC 1.2.1.3
   Aminoacetaldehyde + H2O + NAD+ ⇌ Glycine + 2 H+ + NADH  (cytosol)
   Genes: WP_000183980.1 or WP_000153502.1

3. (R)-Acetoin racemase
   (R)-Acetoin ⇌ (S)-Acetoin  (cytosol)
   Genes: WP_000816280.1 or ECBCE006MS23_RS18950

4. 2-Oxogluterate synthase, EC 1.2.4.2, 1.8.1.4, 2.3.1.61
   CO2 + NADH + Succinyl-CoA → 2-Oxoglutarate + CoA + NAD+  (cytosol)
   Genes: ECBCE006MS23_RS03790 or ECBCE006MS23_RS03795

5. alcohol dehydrogenase (glycerol), EC 1.1.1.1
   D-Glyceraldehyde + H+ + NADH ⇌ Glycerol + NAD+  (cytosol)
   Genes: WP_000061766.1 or ECBCE006MS23_RS20130 or ECBCE006MS23_RS23755

6. Lactaldehyde Dehydrogenase, EC 1.2.1.22
   H2O + (S)-lactaldehyde + NAD+ → 2 H+ + L-lactate + NADH  (cytosol)
   Genes: ECBCE006MS23_RS20125

7. S lactate acetaldehyde lyase formate forming
   L-lactate → Acetaldehyde + Formate  (cytosol)
   Genes: ECBCE006MS23_RS25025

8. acetaldehyde dehydrogenase (acetylating), EC 1.2.1.10
   Acetaldehyde + CoA + NAD+ ⇌ Acetyl-CoA + H+ + NADH  (cytosol)
   Genes: WP_000044314.1 or ECBCE006MS23_RS13575

9. Acetyl-CoA:carbon-dioxide ligase (ADP-forming), EC 6.4.1.2
   Acetyl-CoA + Carboxybiotin-carboxyl-carrier protein → Holocarboxylase (biotin covalent bound to Lys residue of apoC) + Malonyl-CoA  (cytosol)
   Genes: ECBCE006MS23_RS01010 and ECBCE006MS23_RS12960

10. Pyruvate-flavodoxin oxidoreductase (EC 1.2.7.-), EC 1.2.7.1
   Acetyl-CoA + CO2 + Reduced ferredoxin ⇌ CoA + Oxidized ferredoxin + H+ + Pyruvate  (cytosol)
   Genes: ECBCE006MS23_RS07815

11. 2-aceto-2-hydroxybutanoate synthase, EC 2.2.1.6
   2-Oxobutanoate + H+ + Pyruvate → (S)-2-Aceto-2-hydroxybutanoate + CO2  (cytosol)
   Genes: WP_001387298.1

12. 4-hydroxy-2-oxohexanoate pyruvate-lyase (propanal-forming)
   Propanal + Pyruvate ⇌ 4-Hydroxy-2-oxohexanoate  (cytosol)
   Genes: ECBCE006MS23_RS01925 or WP_001013494.1

13. D-Lactate Dehydrogenase, EC 1.1.1.28
   D-lactate + NAD+ ⇌ H+ + NADH + Pyruvate  (cytosol)
   Genes: (WP_001508730.1 or ECBCE006MS23_RS11965 or ECBCE006MS23_RS07830) or (ECBCE006MS23_RS07830 or WP_001508730.1 or ECBCE006MS23_RS11965)

14. pyruvate formate lyase, EC 2.3.1.54
   CoA + Pyruvate → Acetyl-CoA + Formate  (cytosol)
   Genes: (ECBCE006MS23_RS28570 or ECBCE006MS23_RS22125 or ECBCE006MS23_RS04555 or ECBCE006MS23_RS17625 or ECBCE006MS23_RS27300) or (ECBCE006MS23_RS04560 or ECBCE006MS23_RS22130 or ECBCE006MS23_RS04965)

15. phosphotransacetylase, EC 2.3.1.8
   Acetyl-CoA + phosphate ⇌ Acetyl phosphate + CoA  (cytosol)
   Genes: ECBCE006MS23_RS12865 or WP_000086722.1 or WP_001508782.1

16. acetate kinase, EC 2.7.2.1
   Acetate + ATP ⇌ Acetyl phosphate + ADP  (cytosol)
   Genes: WP_000095707.1 or ECBCE006MS23_RS12860

17. acylphosphatase (2), EC 3.6.1.7
   Acetyl phosphate + H2O → Acetate + H+ + phosphate  (cytosol)
   Genes: ECBCE006MS23_RS05310

18. Pyrophosphate:acetate phosphotransferase
   Acetate + Diphosphate → Acetyl phosphate + phosphate  (cytosol)
   Genes: ECBCE006MS23_RS02805 or WP_001508436.1

19. Formate-hydrogen lyase, EC 1.2.1.2, 1.12.1.2
   Formate + H+ → CO2 + Hydrogen  (cytosol)

20. pyruvate oxidase, EC 1.2.2.2
   H2O + Pyruvate + Ubiquinone-8 → Acetate + CO2 + Ubiquinol-8  (cytosol)
   Genes: ECBCE006MS23_RS04800

21. pyruvate oxidase, EC 1.2.3.3
   H+ + O2 + phosphate + Pyruvate → Acetyl phosphate + CO2 + Hydrogen peroxide  (cytosol)
   Genes: WP_001508510.1

22. L-Lactate dehydrogenase, irreversible
   2 Ferricytochrome c + L-lactate → 2 Ferrocytochrome C + 2 H+ + Pyruvate  (cytosol)
   Genes: ECBCE006MS23_RS20230

23. L-Lactate dehydrogenase (ubiquinone), EC 1.1.2.3
   L-lactate + Ubiquinone-8 → Pyruvate + Ubiquinol-8  (cytosol)
   Genes: ECBCE006MS23_RS20230

24. L-Lactate dehydrogenase (menaquinone), EC 1.1.2.3
   L-lactate + Menaquinone 8 → Menaquinol 8 + Pyruvate  (cytosol)
   Genes: ECBCE006MS23_RS20230

25. Lactaldehyde reductase (glycolaldehyde)
   glycolaldehyde + H+ + NADH ⇌ 1,2-Ethanediol + NAD+  (cytosol)
   Genes: ECBCE006MS23_RS15515 or WP_000013588.1

26. Dihydroxyacetone phosphotransferase, EC 2.7.1.121
   glycerone + Phosphoenolpyruvate → Dihydroxyacetone phosphate + Pyruvate  (cytosol)
   Genes: ECBCE006MS23_RS06750 or ECBCE006MS23_RS06750 or ECBCE006MS23_RS06750 or ECBCE006MS23_RS06755 or ECBCE006MS23_RS06750 or ECBCE006MS23_RS06760

27. Methylglyoxal Synthase, EC 4.2.3.3
   Dihydroxyacetone phosphate → methylglyoxal + phosphate  (cytosol)
   Genes: WP_000424181.1 or ECBCE006MS23_RS05280

28. Lactoylglutathione Lyase, EC 4.4.1.5
   Reduced glutathione + methylglyoxal → (R)-S-lactoylglutathionate(1-)  (cytosol)
   Genes: ECBCE006MS23_RS09015 or WP_001397342.1

29. Hydroxyacylglutathione Hydrolase, EC 3.1.2.6
   H2O + (R)-S-lactoylglutathionate(1-) → Reduced glutathione + H+ + D-lactate  (cytosol)
   Genes: WP_001052709.1 or ECBCE006MS23_RS01160

30. D-Lactate dehydrogenase irreversible, EC 1.1.2.4, 1.1.2.5
   2 Ferricytochrome c + D-lactate → 2 Ferrocytochrome C + 2 H+ + Pyruvate  (cytosol)
   Genes: ECBCE006MS23_RS11965 or WP_001508730.1 or ECBCE006MS23_RS07830

31. D-lactate dehydrogenase, EC 1.1.2.4
   D-lactate + Ubiquinone-8 → Pyruvate + Ubiquinol-8  (cytosol)
   Genes: WP_001508730.1 or ECBCE006MS23_RS11965 or ECBCE006MS23_RS07830

32. phosphoenolpyruvate carboxylase, EC 4.1.1.31
   CO2 + H2O + Phosphoenolpyruvate → H+ + Oxaloacetate + phosphate  (cytosol)
   Genes: ECBCE006MS23_RS22150 or WP_001385005.1

33. Pyrophosphate:oxaloacetate carboxy-lyase (transphosphorylating)
   Oxaloacetate + Diphosphate → CO2 + Phosphoenolpyruvate + phosphate  (cytosol)
   Genes: ECBCE006MS23_RS16035 or WP_000122080.1

Subsystem: Pyruvate metabolism